A KEGG organism pathway
Organism: Campylobacter lari RM2100 (Prokaryotes > Bacteria > Campylobacterota > Campylobacter) (part 4 of 4)
The steps and any description are KEGG's general ones. This genome's genes are matched to them by orthology.

## Further reactions
- GTP <=> Guanosine 3'-diphosphate 5'-triphosphate. ATP + GTP <=> AMP + Guanosine 3'-diphosphate 5'-triphosphate (R00429, EC 2.7.6.5). Catalysed by GTP diphosphokinase / guanosine-3',5'-bis(diphosphate) 3'-diphosphatase: spoT (CLA_0617).
- Guanosine 3'-diphosphate 5'-triphosphate <=> Guanosine 3',5'-bis(diphosphate). Guanosine 3'-diphosphate 5'-triphosphate + H2O <=> Guanosine 3',5'-bis(diphosphate) + Orthophosphate (R03409, EC 3.6.1.11, 3.6.1.40). Catalysed by exopolyphosphatase / guanosine-5'-triphosphate,3'-diphosphate pyrophosphatase: gppA (CLA_0173), CLA_0932.
- Guanosine 3',5'-bis(diphosphate) <=> GDP. Guanosine 3',5'-bis(diphosphate) + H2O <=> GDP + Diphosphate (R00336, EC 3.1.7.2). Catalysed by GTP diphosphokinase / guanosine-3',5'-bis(diphosphate) 3'-diphosphatase: spoT.
- GDP <=> GTP. GTP + Pyruvate <=> GDP + Phosphoenolpyruvate (R00430, EC 2.7.1.40). Catalysed by pyruvate kinase: pykF.
- 3',5'-Cyclic GMP <=> GMP. 3',5'-Cyclic GMP + H2O <=> GMP (R01234, EC 3.1.4.17). Catalysed by 3',5'-cyclic-nucleotide phosphodiesterase: CLA_0940.
- Guanine <=> GMP. GMP + Diphosphate <=> Guanine + 5-Phospho-alpha-D-ribose 1-diphosphate (R01229, EC 2.4.2.22). Catalysed by xanthine phosphoribosyltransferase: CLA_0429.
- Xanthine <=> Xanthosine 5'-phosphate. Xanthosine 5'-phosphate + Diphosphate <=> Xanthine + 5-Phospho-alpha-D-ribose 1-diphosphate (R02142, EC 2.4.2.22). Catalysed by xanthine phosphoribosyltransferase: CLA_0429.
- Xanthosine 5'-phosphate <=> Xanthosine. Xanthosine 5'-phosphate + H2O <=> Xanthosine + Orthophosphate (R02719, EC 3.1.3.5). Catalysed by 5'/3'-nucleotidase: surE.
- dGTP <=> dGMP. dGTP + H2O <=> dGMP + Diphosphate (R01855, EC 3.6.1.-). Catalysed by XTP/dITP diphosphohydrolase: CLA_1278.
- Deoxyguanosine <=> dGMP. dGMP + H2O <=> Deoxyguanosine + Orthophosphate (R01968, EC 3.1.3.5). Catalysed by 5'/3'-nucleotidase: surE.
- GTP <=> dGTP. GTP + Formate <=> dGTP + CO2 + H2O (R11633, EC 1.1.98.6). Catalysed by ribonucleoside-triphosphate reductase (formate): nrdD (CLA_0048).
- Folinic acid <=> 5,10-Methenyltetrahydrofolate. ATP + Folinic acid + H+ <=> ADP + Orthophosphate + 5,10-Methenyltetrahydrofolate (R02301, EC 6.3.3.2). Catalysed by 5-formyltetrahydrofolate cyclo-ligase: CLA_1213.
- Tetrahydrofolate <=> 10-Formyltetrahydrofolate. L-Methionyl-tRNA + 10-Formyltetrahydrofolate <=> Tetrahydrofolate + N-Formylmethionyl-tRNA (R03940, EC 2.1.2.9). Catalysed by methionyl-tRNA formyltransferase: fmt (CLA_0186), CLA_1233, CLA_1236, CLA_1311, CLA_1322.
- Tetrahydrofolate <=> 5,10-Methenyltetrahydrofolate. 5'-Phosphoribosylglycinamide + 5,10-Methenyltetrahydrofolate + H2O <=> 5'-Phosphoribosyl-N-formylglycinamide + Tetrahydrofolate (R04326, EC 2.1.2.2). Catalysed by phosphoribosylglycinamide formyltransferase 1: purN.
- Adenylyl sulfate <=> P1,P4-Bis(5'-adenosyl)tetraphosphate. Adenylyl sulfate + ATP <=> Sulfate + P1,P4-Bis(5'-adenosyl)tetraphosphate (R01618, EC 2.7.7.53). Catalysed by ATP adenylyltransferase: CLA_0927.
- Adenosine <=> Adenine. Adenosine + Orthophosphate <=> Adenine + alpha-D-Ribose 1-phosphate (R01561, EC 2.4.2.1). Catalysed by purine-nucleoside/S-methyl-5'-thioadenosine phosphorylase / adenosine deaminase: CLA_1100.
- AMP <=> Adenine. AMP + Diphosphate <=> Adenine + 5-Phospho-alpha-D-ribose 1-diphosphate (R00190, EC 2.4.2.7). Catalysed by adenine phosphoribosyltransferase: apt (CLA_0680).
- P1,P4-Bis(5'-adenosyl)tetraphosphate <=> ADP. ADP + ATP <=> Orthophosphate + P1,P4-Bis(5'-adenosyl)tetraphosphate (R00126, EC 2.7.7.53). Catalysed by ATP adenylyltransferase: CLA_0927.
- 3',5'-Cyclic AMP <=> AMP. 3',5'-Cyclic AMP + H2O <=> AMP (R00191, EC 3.1.4.17). Catalysed by 3',5'-cyclic-nucleotide phosphodiesterase: CLA_0940.
- dATP <=> dADP. dATP + Pyruvate <=> dADP + Phosphoenolpyruvate (R01138, EC 2.7.1.40). Catalysed by pyruvate kinase: pykF.
- dADP <=> dAMP. ATP + dAMP <=> ADP + dADP (R01547, EC 2.7.4.3). Catalysed by adenylate kinase: adk.
- dAMP <=> Deoxyadenosine. dAMP + H2O <=> Deoxyadenosine + Orthophosphate (R02088, EC 3.1.3.5). Catalysed by 5'/3'-nucleotidase: surE.
- ATP <=> dATP. ATP + Formate <=> dATP + CO2 + H2O (R11634, EC 1.1.98.6). Catalysed by ribonucleoside-triphosphate reductase (formate): nrdD.
- 1-(5'-Phosphoribosyl)-5-amino-4-imidazolecarboxamide <=> 5-Amino-4-imidazolecarboxyamide. 1-(5'-Phosphoribosyl)-5-amino-4-imidazolecarboxamide + Diphosphate <=> 5-Amino-4-imidazolecarboxyamide + 5-Phospho-alpha-D-ribose 1-diphosphate (R04378, EC 2.4.2.7). Catalysed by adenine phosphoribosyltransferase: apt.
- Hypoxanthine <=> Adenine. Adenine + H2O <=> Hypoxanthine + Ammonia (R01244, EC 3.5.4.2). Catalysed by adenine deaminase: add (CLA_0004).
- Dimethylallyl diphosphate <=> tRNA containing 6-isopentenyladenosine. Dimethylallyl diphosphate + tRNA adenine <=> Diphosphate + tRNA containing 6-isopentenyladenosine (R01122, EC 2.5.1.75). Catalysed by tRNA dimethylallyltransferase: miaA (CLA_1429).
- D-Fructose 1-phosphate <=> Glycerone phosphate. D-Fructose 1-phosphate <=> Glycerone phosphate + D-Glyceraldehyde (R02568, EC 4.1.2.13). Catalysed by fructose-bisphosphate aldolase, class II: fbaA.
- CTP <=> CMP. CTP + H2O <=> CMP + Diphosphate (R00515, EC 3.6.1.-). Catalysed by nucleoside triphosphate pyrophosphatase: maf (CLA_1073).
- CMP <=> Cytidine. CMP + H2O <=> Cytidine + Orthophosphate (R00511, EC 3.1.3.5). Catalysed by 5'/3'-nucleotidase: surE.
- dCTP <=> dUTP. dCTP + H2O <=> dUTP + Ammonia (R02325, EC 3.5.4.13). Catalysed by dCTP deaminase: dcd (CLA_1297).
- dUDP <=> dUMP. ATP + dUMP <=> ADP + dUDP (R02098, EC 2.7.4.9). Catalysed by dTMP kinase: tmk.
- dUTP <=> UTP. UTP + Formate <=> dUTP + CO2 + H2O (R11635, EC 1.1.98.6). Catalysed by ribonucleoside-triphosphate reductase (formate): nrdD.
- CTP <=> dCTP. CTP + Formate <=> dCTP + CO2 + H2O (R11636, EC 1.1.98.6). Catalysed by ribonucleoside-triphosphate reductase (formate): nrdD.
- D-Lysine <=> 6-Amino-2-oxohexanoate. D-Lysine + 2-Oxo acid <=> 6-Amino-2-oxohexanoate + D-Amino acid (R02851, EC 2.6.1.21). Catalysed by D-alanine transaminase: CLA_1171.
- L-Serine <=> Dehydroalanine. L-Serine <=> Dehydroalanine + H2O (R00590, EC 4.3.1.17). Catalysed by L-serine dehydratase: sdaA.
- L-Serine <=> 5,10-Methylenetetrahydromethanopterin. L-Serine + 5,6,7,8-Tetrahydromethanopterin <=> 5,10-Methylenetetrahydromethanopterin + Glycine + H2O (R09099, EC 2.1.2.1). Catalysed by glycine hydroxymethyltransferase: glyA.
- Uroporphyrinogen I <=> Coproporphyrinogen I. Uroporphyrinogen I <=> Coproporphyrinogen I + 4 CO2 (R04972, EC 4.1.1.37). Catalysed by uroporphyrinogen decarboxylase: hemE.
- Hydroxyproline <=> L-1-Pyrroline-3-hydroxy-5-carboxylate. Hydroxyproline + NAD+ <=> L-1-Pyrroline-3-hydroxy-5-carboxylate + NADH + H+ (R03291, EC 1.5.1.2). Catalysed by pyrroline-5-carboxylate reductase: proC.
- Hydroxyproline <=> L-1-Pyrroline-3-hydroxy-5-carboxylate. Hydroxyproline + NADP+ <=> L-1-Pyrroline-3-hydroxy-5-carboxylate + NADPH + H+ (R03293, EC 1.5.1.2). Catalysed by pyrroline-5-carboxylate reductase: proC.
- alpha-D-Ribose 1-phosphate <=> D-Ribose 5-phosphate (R01057, EC 5.4.2.2). Catalysed by phosphomannomutase / phosphoglucomutase: CLA_0256.
- UMP <=> UTP. UTP + H2O <=> UMP + Diphosphate (R00662, EC 3.6.1.-). Catalysed by nucleoside triphosphate pyrophosphatase: maf.
- UMP <=> Uridine. UMP + H2O <=> Uridine + Orthophosphate (R00963, EC 3.1.3.5). Catalysed by 5'/3'-nucleotidase: surE.
- Thiamin diphosphate <=> Thiamin triphosphate. Thiamin diphosphate + ADP <=> Thiamin triphosphate + AMP (R11319, EC 2.7.4.3). Catalysed by adenylate kinase: adk.
- 2-Polyprenyl-6-methoxy-1,4-benzoquinone <=> 2-Polyprenyl-3-methyl-6-methoxy-1,4-benzoquinone. 2-Polyprenyl-6-methoxy-1,4-benzoquinone + S-Adenosyl-L-methionine <=> 2-Polyprenyl-3-methyl-6-methoxy-1,4-benzoquinone + S-Adenosyl-L-homocysteine (R08774). Catalysed by demethylmenaquinone methyltransferase / 2-methoxy-6-polyprenyl-1,4-benzoquinol methylase: ubiE.
- meso-2,6-Diaminoheptanedioate <=> UDP-N-acetylmuramoyl-L-alanyl-gamma-D-glutamyl-meso-2,6-diaminopimelate. ATP + UDP-N-acetylmuramoyl-L-alanyl-D-glutamate + meso-2,6-Diaminoheptanedioate <=> ADP + Orthophosphate + UDP-N-acetylmuramoyl-L-alanyl-gamma-D-glutamyl-meso-2,6-diaminopimelate (R02788, EC 6.3.2.13). Catalysed by UDP-N-acetylmuramoyl-L-alanyl-D-glutamate--2,6-diaminopimelate ligase: murE (CLA_0112).
- UDP-N-acetylmuramoyl-L-alanyl-gamma-D-glutamyl-meso-2,6-diaminopimelate <=> UDP-N-acetylmuramoyl-L-alanyl-D-glutamyl-6-carboxy-L-lysyl-D-alanyl-D-alanine. ATP + UDP-N-acetylmuramoyl-L-alanyl-gamma-D-glutamyl-meso-2,6-diaminopimelate + D-Alanyl-D-alanine <=> ADP + Orthophosphate + UDP-N-acetylmuramoyl-L-alanyl-D-glutamyl-6-carboxy-L-lysyl-D-alanyl-D-alanine (R04617, EC 6.3.2.10). Catalysed by UDP-N-acetylmuramoyl-tripeptide--D-alanyl-D-alanine ligase: murF (CLA_0637).
- UDP-N-acetylmuramoyl-L-alanyl-D-glutamyl-6-carboxy-L-lysyl-D-alanyl-D-alanine <=> Undecaprenyl-diphospho-N-acetylmuramoyl-L-alanyl-D-glutamyl-meso-2,6-diaminopimeloyl-D-alanyl-D-alanine. UDP-N-acetylmuramoyl-L-alanyl-D-glutamyl-6-carboxy-L-lysyl-D-alanyl-D-alanine + di-trans,poly-cis-Undecaprenyl phosphate <=> UMP + Undecaprenyl-diphospho-N-acetylmuramoyl-L-alanyl-D-glutamyl-meso-2,6-diaminopimeloyl-D-alanyl-D-alanine (R05630, EC 2.7.8.13). Catalysed by phospho-N-acetylmuramoyl-pentapeptide-transferase: mraY (CLA_0267).
- Undecaprenyl-diphospho-N-acetylmuramoyl-L-alanyl-D-glutamyl-meso-2,6-diaminopimeloyl-D-alanyl-D-alanine <=> Undecaprenyl-diphospho-N-acetylmuramoyl-(N-acetylglucosamine)-L-alanyl-D-glutamyl-meso-2,6-diaminopimeloyl-D-alanyl-D-alanine. Undecaprenyl-diphospho-N-acetylmuramoyl-L-alanyl-D-glutamyl-meso-2,6-diaminopimeloyl-D-alanyl-D-alanine + UDP-N-acetyl-alpha-D-glucosamine <=> Undecaprenyl-diphospho-N-acetylmuramoyl-(N-acetylglucosamine)-L-alanyl-D-glutamyl-meso-2,6-diaminopimeloyl-D-alanyl-D-alanine + UDP (R05032, EC 2.4.1.227). Catalysed by UDP-N-acetylglucosamine--N-acetylmuramyl-(pentapeptide) pyrophosphoryl-undecaprenol N-acetylglucosamine transferase: murG (CLA_0748).
- 3-Indoleacetonitrile <=> Indole-3-acetate. 3-Indoleacetonitrile + 2 H2O <=> Indole-3-acetate + Ammonia (R03093, EC 3.5.5.1). Catalysed by nitrilase: CLA_1157.
- 3-Hydroxyanthranilate <=> Cinnavalininate. 2 3-Hydroxyanthranilate + 4 Oxygen <=> Cinnavalininate + 2 Superoxide + 2 Hydrogen peroxide + 2 H+ (R02670, EC 1.11.1.6). Catalysed by catalase: katA (CLA_0273).
- Nicotinate D-ribonucleotide <=> Nicotinate. Nicotinate D-ribonucleotide + Diphosphate + ADP + Orthophosphate <=> Nicotinate + 5-Phospho-alpha-D-ribose 1-diphosphate + ATP + H2O + H+ (R01724, EC 6.3.4.21). Catalysed by nicotinate phosphoribosyltransferase: pncBI (CLA_1180).
- Nicotinate <=> Nicotinamide. Nicotinamide + H2O <=> Nicotinate + Ammonia (R01268, EC 3.5.1.19). Catalysed by nicotinamidase/pyrazinamidase: pncA (CLA_0207).
- Nicotinate D-ribonucleotide <=> Nicotinate D-ribonucleoside. Nicotinate D-ribonucleotide + H2O <=> Nicotinate D-ribonucleoside + Orthophosphate (R03346, EC 3.1.3.5). Catalysed by 5'/3'-nucleotidase: surE.
- NAD+ <=> NADP+. ATP + NAD+ <=> ADP + NADP+ (R00104, EC 2.7.1.23). Catalysed by NAD+ kinase: ppnK (CLA_0650).
- NAD+ <=> Nicotinamide. NAD+ + Histone N6-acetyl-L-lysine + H2O <=> Nicotinamide + Histone-L-lysine + O-Acetyl-ADP-ribose + H+ (R10633, EC 2.3.1.286). Catalysed by NAD-dependent protein deacetylase/lipoamidase: npdA (CLA_1153).
- NAD+ <=> Nicotinamide. NAD+ + Protein N6-acetyl-L-lysine + H2O <=> Nicotinamide + Protein lysine + O-Acetyl-ADP-ribose + H+ (R10634, EC 2.3.1.286). Catalysed by NAD-dependent protein deacetylase/lipoamidase: npdA.
- dGDP <=> dGTP. dGTP + Pyruvate <=> dGDP + Phosphoenolpyruvate (R01858, EC 2.7.1.40). Catalysed by pyruvate kinase: pykF.
- dGDP <=> dGMP. ATP + dGMP <=> ADP + dGDP (R02090, EC 2.7.4.8). Catalysed by guanylate kinase: gmk.
- L-Alanine <=> D-Alanine (R00401, EC 5.1.1.1). Catalysed by alanine racemase: alr (CLA_1133).
- Formate <=> CO2. Formate + NAD+ <=> H+ + CO2 + NADH (R00519, EC 1.17.1.9). Catalysed by formate dehydrogenase major subunit: fdhF (CLA_0358); formate dehydrogenase iron-sulfur subunit: fdhG (CLA_0359); formate dehydrogenase subunit gamma: fdhC (CLA_0355).
- D-Arginine <=> 5-Guanidino-2-oxopentanoate. D-Arginine + 2-Oxo acid <=> 5-Guanidino-2-oxopentanoate + D-Amino acid (R02924, EC 2.6.1.21). Catalysed by D-alanine transaminase: CLA_1171.
- Indole <=> L-Tryptophan. L-Serine + Indole <=> L-Tryptophan + H2O (R00674, EC 4.2.1.20). Catalysed by tryptophan synthase beta chain: trpB.
- O-Phospho-L-serine <=> L-Cysteine. O-Phospho-L-serine + Hydrogen sulfide <=> L-Cysteine + Orthophosphate (R07274, EC 2.5.1.47). Catalysed by cysteine synthase: cysK.
- Thiamine <=> 5-(2-Hydroxyethyl)-4-methylthiazole + 4-Amino-5-hydroxymethyl-2-methylpyrimidine. Thiamine + H2O <=> 4-Amino-5-hydroxymethyl-2-methylpyrimidine + 5-(2-Hydroxyethyl)-4-methylthiazole + H+ (R02133, EC 3.5.99.2). Catalysed by thiaminase (transcriptional activator TenA): CLA_0284.
- 4-Amino-5-aminomethyl-2-methylpyrimidine <=> 4-Amino-5-hydroxymethyl-2-methylpyrimidine. 4-Amino-5-aminomethyl-2-methylpyrimidine + H2O <=> 4-Amino-5-hydroxymethyl-2-methylpyrimidine + Ammonia (R09993, EC 3.5.99.2). Catalysed by thiaminase (transcriptional activator TenA): CLA_0284.
- dTTP <=> dTMP. dTTP + H2O <=> dTMP + Diphosphate (R11323, EC 3.6.1.-). Catalysed by nucleoside triphosphate pyrophosphatase: maf.
- Thymidine <=> dTMP. dTMP + H2O <=> Thymidine + Orthophosphate (R01569, EC 3.1.3.5). Catalysed by 5'/3'-nucleotidase: surE.
- 7,8-Diaminononanoate <=> 8-Amino-7-(carboxyamino)nonanoate. 7,8-Diaminononanoate + CO2 <=> 8-Amino-7-(carboxyamino)nonanoate (R12933, EC 6.3.3.3). Catalysed by dethiobiotin synthetase: bioD.
- Biotin <=> Biotinyl-5'-AMP. ATP + Biotin <=> Diphosphate + Biotinyl-5'-AMP (R01074, EC 6.3.4.15). Catalysed by BirA family transcriptional regulator, biotin operon repressor / biotin---[acetyl-CoA-carboxylase] ligase: birA (CLA_0187).
- Biotinyl-5'-AMP <=> Holo-[carboxylase]. Biotinyl-5'-AMP + Apo-[carboxylase] <=> AMP + Holo-[carboxylase] (R05145, EC 6.3.4.15). Catalysed by BirA family transcriptional regulator, biotin operon repressor / biotin---[acetyl-CoA-carboxylase] ligase: birA.
- HCO3- <=> CO2. HCO3- + H+ <=> CO2 + H2O (R10092, EC 4.2.1.1). Catalysed by carbonic anhydrase: canB (CLA_1504); carbonic anhydrase: cah (CLA_1513).
- Reduced FMN <=> Prenylated FMNH2. Dimethylallyl phosphate + Reduced FMN <=> Prenylated FMNH2 + Orthophosphate (R11225, EC 2.5.1.129). Catalysed by flavin prenyltransferase: ubiX.
- Trimethylamine <=> Trimethylamine N-oxide. Trimethylamine + 2 Ferricytochrome c + H2O <=> Trimethylamine N-oxide + 2 Ferrocytochrome c + 2 H+ (R02560, EC 1.7.2.3). Catalysed by trimethylamine-N-oxide reductase (cytochrome c): CLA_0430, CLA_1458.
- Molybdoenzyme molybdenum cofactor <=> Guanylyl molybdenum cofactor. Molybdoenzyme molybdenum cofactor + GTP <=> Guanylyl molybdenum cofactor + Diphosphate (R11581, EC 2.7.7.77). Catalysed by molybdenum cofactor guanylyltransferase: mobA (CLA_1538).
- Propanoate <=> Propanoyl phosphate. ATP + Propanoate <=> ADP + Propanoyl phosphate (R01353, EC 2.7.2.1). Catalysed by acetate kinase: ackA.
- Agmatine <=> N-Carbamoylputrescine. Agmatine + H2O <=> N-Carbamoylputrescine + Ammonia (R01416, EC 3.5.3.12). Catalysed by agmatine deiminase: CLA_0875, aguA (CLA_0897).
- N-Carbamoylputrescine <=> Putrescine. N-Carbamoylputrescine + H2O <=> Putrescine + CO2 + Ammonia (R01152, EC 3.5.1.53). Catalysed by N-carbamoylputrescine amidase: aguB (CLA_0895).
- Spermidine <=> 1,3-Diaminopropane + 4-Aminobutyraldehyde. Spermidine + Oxygen + H2O <=> 1,3-Diaminopropane + 4-Aminobutyraldehyde + Hydrogen peroxide (R01914, EC 1.5.99.6). Catalysed by spermidine dehydrogenase: CLA_1077.
- Spermidine <=> 1,3-Diaminopropane + 4-Aminobutyraldehyde. Spermidine + Acceptor + H2O <=> 1,3-Diaminopropane + 4-Aminobutyraldehyde + Reduced acceptor (R01915, EC 1.5.99.6). Catalysed by spermidine dehydrogenase: CLA_1077.
- Agmatine <=> N1-[(S)-3-amino-3-carboxypropyl]agmatine. N1-[(S)-3-amino-3-carboxypropyl]agmatine + NADP+ + H2O <=> Agmatine + L-Aspartate 4-semialdehyde + NADPH + H+ (R13291, EC 1.5.1.55). Catalysed by carboxyaminopropylagmatine dehydrogenase: CLA_0458.
- N1-[(S)-3-amino-3-carboxypropyl]agmatine <=> N1-(3-Aminopropyl)agmatine. N1-[(S)-3-amino-3-carboxypropyl]agmatine <=> N1-(3-Aminopropyl)agmatine + CO2 (R13284, EC 4.1.1.127). Catalysed by carboxyaminopropylagmatine decarboxylase: nspC (CLA_0354).
- L-Glutamate 5-semialdehyde <=> L-Glutamate. L-Glutamate 5-semialdehyde + NAD+ + H2O <=> L-Glutamate + NADH + H+ (R00245, EC 1.2.1.88). Catalysed by RHH-type transcriptional regulator, proline utilization regulon repressor / proline dehydrogenase / delta 1-pyrroline-5-carboxylate dehydrogenase: putA.
- 3'-Phosphoadenylyl sulfate <=> Adenylyl sulfate. 3'-Phosphoadenylyl sulfate + H2O <=> Adenylyl sulfate + Orthophosphate (R00508, EC 3.1.3.7). Catalysed by 3'(2'), 5'-bisphosphate nucleotidase: cysQ (CLA_0158).
- sn-Glycerol 3-phosphate <=> Glycerone phosphate. sn-Glycerol 3-phosphate + NAD+ <=> Glycerone phosphate + NADH + H+ (R00842, EC 1.1.1.94). Catalysed by glycerol-3-phosphate dehydrogenase (NAD(P)+): gpsA (CLA_1206).
- sn-Glycerol 3-phosphate <=> Glycerone phosphate. sn-Glycerol 3-phosphate + NADP+ <=> Glycerone phosphate + NADPH + H+ (R00844, EC 1.1.1.94). Catalysed by glycerol-3-phosphate dehydrogenase (NAD(P)+): gpsA.
- sn-Glycerol 3-phosphate <=> 1-Acyl-sn-glycerol 3-phosphate. Acyl phosphate + sn-Glycerol 3-phosphate <=> 1-Acyl-sn-glycerol 3-phosphate + Orthophosphate (R12241, EC 2.3.1.275). Catalysed by acyl phosphate:glycerol-3-phosphate acyltransferase: plsY (CLA_0177).
- 1,2-Diacyl-sn-glycerol <=> Phosphatidate. ATP + 1,2-Diacyl-sn-glycerol <=> ADP + Phosphatidate (R02240, EC 2.7.1.107). Catalysed by diacylglycerol kinase (ATP): dgkA (CLA_0043).
- CDP-diacylglycerol <=> Phosphatidylglycerophosphate. CDP-diacylglycerol + sn-Glycerol 3-phosphate <=> CMP + Phosphatidylglycerophosphate (R01801, EC 2.7.8.5). Catalysed by CDP-diacylglycerol---glycerol-3-phosphate 3-phosphatidyltransferase: pgsA (CLA_0624).
- Phosphatidylglycerophosphate <=> Phosphatidylglycerol. Phosphatidylglycerophosphate + H2O <=> Phosphatidylglycerol + Orthophosphate (R02029, EC 3.1.3.27). Catalysed by phosphatidylglycerophosphatase A: pgpA (CLA_0242).
- D-Glucose 6-phosphate <=> D-Fructose 6-phosphate (R00771, EC 5.3.1.9). Catalysed by glucose-6-phosphate isomerase: pgi.
- D-Ornithine <=> 5-Amino-2-oxopentanoic acid. D-Ornithine + 2-Oxo acid <=> 5-Amino-2-oxopentanoic acid + D-Amino acid (R02459, EC 2.6.1.21). Catalysed by D-alanine transaminase: CLA_1171.
- Cys-Gly <=> Glycine + L-Cysteine. Cys-Gly + H2O <=> L-Cysteine + Glycine (R00899, EC 3.4.11.1, 3.4.13.-). Catalysed by leucyl aminopeptidase: CLA_0678; dipeptidase D: CLA_0562.
- R-S-Cysteinylglycine <=> S-Substituted L-cysteine. R-S-Cysteinylglycine + H2O <=> S-Substituted L-cysteine + Glycine (R04951, EC 3.4.11.1, 3.4.13.-). Catalysed by leucyl aminopeptidase: CLA_0678; dipeptidase D: CLA_0562.
- L-Fuculose 1-phosphate <=> Glycerone phosphate. L-Fuculose 1-phosphate <=> Glycerone phosphate + (S)-Lactaldehyde (R02262, EC 4.1.2.17). Catalysed by L-fuculose-phosphate aldolase: CLA_1176.
- Nitroalkane <=> Nitrite. Ethylnitronate + Oxygen + Reduced FMN <=> Acetaldehyde + Nitrite + FMN + H2O (R00025, EC 1.13.12.16). Catalysed by nitronate monooxygenase: npd (CLA_0619).
- L-Asparagine <=> L-Aspartate. L-Asparagine + H2O <=> L-Aspartate + Ammonia (R00485, EC 3.5.1.1). Catalysed by L-asparaginase: ansB (CLA_0080); L-asparaginase / beta-aspartyl-peptidase: CLA_1392.
- Nitrile <=> Ammonia. Nitrile + 2 H2O <=> Carboxylate + Ammonia (R00540, EC 3.5.5.1). Catalysed by nitrilase: CLA_1157.
- ITP <=> IMP. ITP + H2O <=> IMP + Diphosphate (R00720, EC 3.6.1.66). Catalysed by XTP/dITP diphosphohydrolase: CLA_1278.
- ITP <=> IDP. ATP + IDP <=> ADP + ITP (R00722, EC 2.7.4.6). Catalysed by nucleoside-diphosphate kinase: ndk.
- Ethanol <=> Acetaldehyde. Ethanol + NADP+ <=> Acetaldehyde + NADPH + H+ (R00746, EC 1.1.1.2). Catalysed by alcohol dehydrogenase (NADP+): CLA_0343.
- Deoxycytidine <=> dCMP. dCMP + H2O <=> Deoxycytidine + Orthophosphate (R01664, EC 3.1.3.5). Catalysed by 5'/3'-nucleotidase: surE.
- (R)-S-Lactoylglutathione <=> (R)-Lactate. (R)-S-Lactoylglutathione + H2O <=> Glutathione + (R)-Lactate (R01736, EC 3.1.2.6). Catalysed by hydroxyacylglutathione hydrolase: CLA_0899.
- Nicotinamide-beta-riboside <=> Nicotinamide D-ribonucleotide. Nicotinamide D-ribonucleotide + H2O <=> Nicotinamide-beta-riboside + Orthophosphate (R02323, EC 3.1.3.5). Catalysed by 5'/3'-nucleotidase: surE.
- Nicotinamide D-ribonucleotide <=> NAD+. ATP + Nicotinamide D-ribonucleotide <=> Diphosphate + NAD+ (R00137, EC 2.7.7.18). Catalysed by nicotinate-nucleotide adenylyltransferase: nadD.
- Nicotinamide D-ribonucleotide <=> Nicotinate D-ribonucleotide. Nicotinamide D-ribonucleotide + H2O <=> Nicotinate D-ribonucleotide + Ammonia (R02322, EC 3.5.1.42). Catalysed by nicotinamide-nucleotide amidase: cinA (CLA_1162).
- Deoxyuridine <=> dUMP. dUMP + H2O <=> Deoxyuridine + Orthophosphate (R02102, EC 3.1.3.5). Catalysed by 5'/3'-nucleotidase: surE.
- N-Trimethyl-2-aminoethylphosphonate <=> CMP-N-trimethyl-2-aminoethylphosphonate. CTP + N-Trimethyl-2-aminoethylphosphonate <=> Diphosphate + CMP-N-trimethyl-2-aminoethylphosphonate (R02590, EC 2.7.7.15). Catalysed by choline-phosphate cytidylyltransferase: CLA_0295.
- beta-D-Fructose 6-phosphate <=> alpha-D-Glucose 6-phosphate. alpha-D-Glucose 6-phosphate <=> beta-D-Fructose 6-phosphate (R02740, EC 5.3.1.9). Catalysed by glucose-6-phosphate isomerase: pgi.
- 3-Oxoacyl-[acyl-carrier protein] <=> (3R)-3-Hydroxyacyl-[acyl-carrier protein]. (3R)-3-Hydroxyacyl-[acyl-carrier protein] + NADP+ <=> 3-Oxoacyl-[acyl-carrier protein] + NADPH + H+ (R02767, EC 1.1.1.100). Catalysed by 3-oxoacyl-[acyl-carrier protein] reductase: fabG.
- (3R)-3-Hydroxyacyl-[acyl-carrier protein] <=> trans-2,3-Dehydroacyl-[acyl-carrier protein]. (3R)-3-Hydroxyacyl-[acyl-carrier protein] <=> trans-2,3-Dehydroacyl-[acyl-carrier protein] + H2O (R10208, EC 4.2.1.59). Catalysed by 3-hydroxyacyl-[acyl-carrier-protein] dehydratase: fabZ.
- UDP-N-acetylmuramoyl-L-alanine <=> UDP-N-acetylmuramoyl-L-alanyl-D-glutamate. ATP + UDP-N-acetylmuramoyl-L-alanine + D-Glutamate <=> ADP + Orthophosphate + UDP-N-acetylmuramoyl-L-alanyl-D-glutamate (R02783, EC 6.3.2.9). Catalysed by UDP-N-acetylmuramoylalanine--D-glutamate ligase: murD (CLA_0266).
- UDP-N-acetylmuramoyl-L-alanyl-gamma-D-glutamyl-L-lysine <=> UDPMurNAc(oyl-L-Ala-D-gamma-Glu-L-Lys-D-Ala-D-Ala). ATP + UDP-N-acetylmuramoyl-L-alanyl-gamma-D-glutamyl-L-lysine + D-Alanyl-D-alanine <=> ADP + Orthophosphate + UDPMurNAc(oyl-L-Ala-D-gamma-Glu-L-Lys-D-Ala-D-Ala) (R04573, EC 6.3.2.10). Catalysed by UDP-N-acetylmuramoyl-tripeptide--D-alanyl-D-alanine ligase: murF.
- UDPMurNAc(oyl-L-Ala-D-gamma-Glu-L-Lys-D-Ala-D-Ala) <=> MurAc(oyl-L-Ala-D-gamma-Glu-L-Lys-D-Ala-D-Ala)-diphospho-undecaprenol. UDPMurNAc(oyl-L-Ala-D-gamma-Glu-L-Lys-D-Ala-D-Ala) + di-trans,poly-cis-Undecaprenyl phosphate <=> UMP + MurAc(oyl-L-Ala-D-gamma-Glu-L-Lys-D-Ala-D-Ala)-diphospho-undecaprenol (R05629, EC 2.7.8.13). Catalysed by phospho-N-acetylmuramoyl-pentapeptide-transferase: mraY.
- MurAc(oyl-L-Ala-D-gamma-Glu-L-Lys-D-Ala-D-Ala)-diphospho-undecaprenol <=> Undecaprenyl-diphospho-N-acetylmuramoyl-(N-acetylglucosamine)-L-alanyl-gamma-D-glutamyl-L-lysyl-D-alanyl-D-alanine. MurAc(oyl-L-Ala-D-gamma-Glu-L-Lys-D-Ala-D-Ala)-diphospho-undecaprenol + UDP-N-acetyl-alpha-D-glucosamine <=> Undecaprenyl-diphospho-N-acetylmuramoyl-(N-acetylglucosamine)-L-alanyl-gamma-D-glutamyl-L-lysyl-D-alanyl-D-alanine + UDP (R05662, EC 2.4.1.227). Catalysed by UDP-N-acetylglucosamine--N-acetylmuramyl-(pentapeptide) pyrophosphoryl-undecaprenol N-acetylglucosamine transferase: murG.
- XTP <=> Xanthosine 5'-phosphate. XTP + H2O <=> Xanthosine 5'-phosphate + Diphosphate (R02720, EC 3.6.1.66). Catalysed by XTP/dITP diphosphohydrolase: CLA_1278.
- Pantetheine <=> Pantetheine 4'-phosphate. ATP + Pantetheine <=> ADP + Pantetheine 4'-phosphate (R02971, EC 2.7.1.33). Catalysed by type III pantothenate kinase: coaX.
- UDP-N-acetylmuramoyl-L-alanine <=> UDP-N-acetylmuramate. ATP + UDP-N-acetylmuramate + L-Alanine <=> ADP + Orthophosphate + UDP-N-acetylmuramoyl-L-alanine (R03193, EC 6.3.2.8). Catalysed by UDP-N-acetylmuramate--alanine ligase: murC (CLA_1156).
- 3'-AMP <=> Adenosine. 3'-AMP + H2O <=> Adenosine + Orthophosphate (R01562, EC 3.1.3.6). Catalysed by 5'/3'-nucleotidase: surE.
- 3'-UMP <=> Uridine. 3'-UMP + H2O <=> Uridine + Orthophosphate (R01877, EC 3.1.3.6). Catalysed by 5'/3'-nucleotidase: surE.
- Carbamate <=> Carbamoyl phosphate. ATP + Carbamate <=> ADP + Carbamoyl phosphate (R01395, EC 6.3.5.5). Catalysed by carbamoyl-phosphate synthase large subunit: carB; carbamoyl-phosphate synthase small subunit: carA.
- D-Allose 6-phosphate <=> D-Allulose 6-phosphate (R09030, EC 5.3.1.6). Catalysed by ribose 5-phosphate isomerase B: rpiB.
- Hydrogen selenide <=> Selenophosphoric acid. ATP + Hydrogen selenide + H2O <=> AMP + Selenophosphoric acid + Orthophosphate (R03595, EC 2.7.9.3). Catalysed by selenide, water dikinase: selD (CLA_0362).
- Selenophosphoric acid <=> L-Selenocysteinyl-tRNA(Sec). L-Seryl-tRNA(Sec) + Selenophosphoric acid <=> L-Selenocysteinyl-tRNA(Sec) + Orthophosphate (R08219, EC 2.9.1.1). Catalysed by L-seryl-tRNA(Ser) seleniumtransferase: selA (CLA_1286).
- Glutaminyl-tRNA <=> L-Glutamyl-tRNA(Gln). Glutaminyl-tRNA + L-Glutamate + Orthophosphate + ADP <=> L-Glutamyl-tRNA(Gln) + L-Glutamine + ATP + H2O (R03905, EC 6.3.5.7). Catalysed by aspartyl-tRNA(Asn)/glutamyl-tRNA(Gln) amidotransferase subunit A: gatA (CLA_1160); aspartyl-tRNA(Asn)/glutamyl-tRNA(Gln) amidotransferase subunit B: gatB (CLA_1207); aspartyl-tRNA(Asn)/glutamyl-tRNA(Gln) amidotransferase subunit C: gatC (CLA_0485).
- L-Glutamyl-tRNA(Gln) <=> L-Glutamate. ATP + L-Glutamate + tRNA(Gln) <=> AMP + Diphosphate + L-Glutamyl-tRNA(Gln) (R03651, EC 6.1.1.24). Catalysed by nondiscriminating glutamyl-tRNA synthetase: gltX1.
- 3'-CMP <=> Cytidine. 3'-CMP + H2O <=> Cytidine + Orthophosphate (R02370, EC 3.1.3.6). Catalysed by 5'/3'-nucleotidase: surE.
- L-Selenocystathionine <=> Selenohomocysteine. L-Selenocystathionine + H2O <=> Selenohomocysteine + Ammonia + Pyruvate (R04941, EC 4.4.1.13). Catalysed by cysteine-S-conjugate beta-lyase: metC.
- L-Selenomethionine <=> Selenomethionyl-tRNA(Met). ATP + L-Selenomethionine + tRNA(Met) <=> AMP + Diphosphate + Selenomethionyl-tRNA(Met) (R04773, EC 6.1.1.10). Catalysed by methionyl-tRNA synthetase: metS (CLA_0724).
- Guanosine 3'-phosphate <=> Guanosine. Guanosine 3'-phosphate + H2O <=> Guanosine + Orthophosphate (R02148, EC 3.1.3.6). Catalysed by 5'/3'-nucleotidase: surE.
- L-Allothreonine <=> L-2-Amino-3-oxobutanoic acid. L-Allothreonine + NADP+ <=> L-2-Amino-3-oxobutanoic acid + NADPH + H+ (R10851, EC 1.1.1.381). Catalysed by 3-hydroxy acid dehydrogenase / malonic semialdehyde reductase: CLA_0971.
- (S)-2-Aminobutanoate <=> 2-Oxobutanoate. (S)-2-Aminobutanoate + 2-Oxoglutarate <=> 2-Oxobutanoate + L-Glutamate (R10991, EC 2.6.1.42). Catalysed by branched-chain amino acid aminotransferase: ilvE.
- H. pylori KDO2-lipid IVA <=> Stearoyl-KDO2-lipid IVA. Octadecanoyl-[acyl-carrier protein] + H. pylori KDO2-lipid IVA <=> Stearoyl-KDO2-lipid IVA + Acyl-carrier protein (R12193, EC 2.3.1.-). Catalysed by Kdo2-lipid IVA lauroyltransferase/acyltransferase: waaM.
- Acyl-[acyl-carrier protein] <=> Acyl phosphate. Acyl-[acyl-carrier protein] + Orthophosphate <=> Acyl phosphate + Acyl-carrier protein (R12240, EC 2.3.1.274). Catalysed by phosphate acyltransferase: plsX (CLA_1336).
- Acyl-[acyl-carrier protein] + Malonyl-[acyl-carrier protein] <=> 3-Oxoacyl-[acyl-carrier protein] + CO2 + Acyl-carrier protein (R02768, EC 2.3.1.179). Catalysed by 3-oxoacyl-[acyl-carrier-protein] synthase II: fabF.

## Other genes on the map
- ccoN (CLA_0374): cytochrome c oxidase CcoNOPQ, cbb3-type, subunit I [K00404; EC 7.1.1.9]
- ccoO (CLA_0375): cytochrome c oxidase CcoNOPQ, cbb3-type, membrane-bound monoheme cytochrome c subunit II [K00405]
- ccoP (CLA_0377): cytochrome c oxidase CcoNOPQ, cbb3-type, membrane-bound monoheme cytochrome c subunit III [K00406]
- ccoQ (CLA_0376): cytochrome c oxidase CcoNOPQ, cbb3-type, subunit IV [K00407]
- petA (CLA_1097): ubiquinol cytochrome c oxidoreductase PetABC, 2Fe-2S subunit [K00411; EC 7.1.1.8]
- petB (CLA_1096): ubiquinol cytochrome c oxidoreductase PetABC, cytochrome b subunit [K00412]
- petC (CLA_1095): ubiquinol cytochrome c oxidoreductase PetABC, membrane-bound cytochrome c subunit [K00413]
- atpB (CLA_1208): ATP synthase, F0 complex, a subunit [K02108]
- atpF' (CLA_0190): ATP synthase, F0 complex, b' subunit [K02109]
- atpF (CLA_0191): ATP synthase, F0 complex, b subunit [K02109]
- atpE (CLA_1201): ATP synthase, F0 complex, c subunit [K02110]
- atpA (CLA_0193): ATP synthase, F1 complex, alpha subunit [K02111; EC 7.1.2.2, 7.2.2.1]
- atpD (CLA_0195): ATP synthase, F1 complex, beta subunit [K02112; EC 7.1.2.2, 7.2.2.1]
- atpH (CLA_0192): ATP synthase, F1 complex, delta subunit [K02113]
- atpC (CLA_0196): ATP synthase, F1 complex, epsilon subunit [K02114]
- atpG (CLA_0194): ATP synthase, F1 complex, gamma subunit [K02115]
- waaC (CLA_1247): heptosyltransferase I [K02841; EC 2.4.99.23]
- waaF (CLA_1226): heptosyltransferase II [K02843; EC 2.4.99.24]
- ftsI (CLA_1068): cell division protein FtsI / penicillin-binding protein [K03587; EC 3.4.16.4]
- ndh (CLA_0908): NADH:quinone oxidoreductase II [K03885; EC 1.6.5.9]
- pbpA (CLA_1074): penicillin-binding protein 1A [K05366; EC 2.4.99.28, 3.4.16.4]
- pbpB (CLA_1499): penicillin-binding protein 1C [K05367; EC 2.4.99.28]
- mrdA (CLA_0661): penicillin-binding protein 2 [K05515; EC 3.4.16.4]
- cccA (CLA_0474): periplasmic monoheme cytochrome c553 [K08738]

The pathway described above: Metabolic pathways - Campylobacter lari RM2100
KEGG pathway cla01100

## Modules complete in this genome
- Valine/isoleucine biosynthesis, pyruvate => valine / 2-oxobutanoate => isoleucine (M00019)
- Serine biosynthesis, glycerate-3P => serine (M00020)
- Cysteine biosynthesis, serine => cysteine (M00021)
- Shikimate pathway, phosphoenolpyruvate + erythrose-4P => chorismate (M00022)
- Histidine biosynthesis, PRPP => histidine (M00026)
- Adenine ribonucleotide biosynthesis, IMP => ADP,ATP (M00049)
- Guanine ribonucleotide biosynthesis, IMP => GDP,GTP (M00050)
- Pyrimidine ribonucleotide biosynthesis, UMP => UDP/UTP,CDP/CTP (M00052)
- Cytochrome c oxidase, cbb3-type (M00156)
- Deoxyribonucleotide biosynthesis, ADP/GDP/CDP/UDP => dATP/dGTP/dCTP/dUTP (M00053)
- CMP-KDO biosynthesis, ribulose-5P => CMP-KDO (M00063)
- ADP-LDmanHep biosynthesis, sedoheptulose-7P => ADP-LDmanHep (M00064)
- NADH:quinone oxidoreductase, prokaryotes (M00144)
- Glycolysis, core module involving three-carbon compounds (M00002)
- Gluconeogenesis, oxaloacetate => fructose-6P (M00003)
- PRPP biosynthesis, ribose-5P => PRPP (M00005)
- Pentose phosphate pathway, non-oxidative phase, fructose-6P => ribose-5P (M00007)
- Threonine biosynthesis, aspartate => homoserine => threonine (M00018)
- Coenzyme A biosynthesis, pantothenate => CoA (M00120)
- Heme biosynthesis, plants and bacteria, glutamate => heme (M00121)
- Biotin biosynthesis, pimeloyl-ACP/CoA => biotin (M00123)
- Cytochrome bc1 complex respiratory unit (M00151)
- Dissimilatory nitrate reduction, nitrate => ammonia (M00530)
- Isoleucine biosynthesis, threonine => 2-oxobutanoate => isoleucine (M00570)
- F-type ATPase, prokaryotes and chloroplasts (M00157)
- Phosphate acetyltransferase-acetate kinase pathway, acetyl-CoA => acetate (M00579)
- Fatty acid biosynthesis, initiation (M00082)
- Pyruvate oxidation, pyruvate => acetyl-CoA (M00307)
- Phosphatidylcholine (PC) biosynthesis, PE => PC (M00091)
- Phosphatidylethanolamine (PE) biosynthesis, PA => PS => PE (M00093)
- Molybdenum cofactor biosynthesis, GTP => molybdenum cofactor (M00880)
- Menaquinone biosynthesis, modified futalosine pathway (M00931)
- Proline degradation, proline => glutamate (M00970)
- UDP-GlcNAc biosynthesis, prokaryotes, Fru-6P => UDP-GlcNAc (M00909)
- Thiamine salvage pathway, HMP/HET => TMP (M00899)
- UDP-MurNAc biosynthesis, Fru-6P => UDP-MurNAc (M00995)
- PreQ1 biosynthesis, GTP => 7-Aminomethyl-7-deazaguanine (M00988)
- CMP-Pse5Ac7Ac biosynthesis, UDP-GlcNAc => CMP-Pse5Ac7Ac (M01007)
- UDP-BacNAc4NAc biosynthesis, UDP-GlcNAc => UDP-BacNAc4NAc (M01010)
- CMP-Leg5Ac7Ac biosynthesis, UDP-BacNAc4NAc => CMP-Leg5Ac7Ac (M01011)

## Related pathways
- Glycolysis / Gluconeogenesis; Citrate cycle (TCA cycle); Pentose phosphate pathway; Pentose and glucuronate interconversions; Fructose and mannose metabolism; Galactose metabolism; Fatty acid biosynthesis; Mycolic acid biosynthesis; Secondary bile acid biosynthesis; Ubiquinone and other terpenoid-quinone biosynthesis; Oxidative phosphorylation; Arginine biosynthesis; Purine metabolism; Pyrimidine metabolism; Alanine, aspartate and glutamate metabolism; Glycine, serine and threonine metabolism; Monobactam biosynthesis; Cysteine and methionine metabolism; Valine, leucine and isoleucine degradation; Valine, leucine and isoleucine biosynthesis; Lysine biosynthesis; Arginine and proline metabolism; Histidine metabolism; Tyrosine metabolism; Phenylalanine metabolism; Tryptophan metabolism; Phenylalanine, tyrosine and tryptophan biosynthesis; Novobiocin biosynthesis; Taurine and hypotaurine metabolism; Selenocompound metabolism; Cyanoamino acid metabolism; D-Amino acid metabolism; Glutathione metabolism; Starch and sucrose metabolism; Amino sugar and nucleotide sugar metabolism; Lipopolysaccharide biosynthesis; Biosynthesis of various nucleotide sugars; Exopolysaccharide biosynthesis; Peptidoglycan biosynthesis; Teichoic acid biosynthesis; Glycerolipid metabolism; Glycerophospholipid metabolism; Pyruvate metabolism; Aminobenzoate degradation; Glyoxylate and dicarboxylate metabolism; Propanoate metabolism; Butanoate metabolism; One carbon pool by folate; Methane metabolism; Carbon fixation by Calvin cycle; Other carbon fixation pathways; Thiamine metabolism; Riboflavin metabolism; Vitamin B6 metabolism; Nicotinate and nicotinamide metabolism; Pantothenate and CoA biosynthesis; Biotin metabolism; Folate biosynthesis; Porphyrin metabolism; Terpenoid backbone biosynthesis; Nitrogen metabolism; Sulfur metabolism; Biosynthesis of various plant secondary metabolites
